Nucleotide interconversion in Enterococcus faecalis ERV116
Subsystem of AGORA2 Enterococcus faecalis ERV116, a genome-scale metabolic model of Enterococcus faecalis ERV116, version 2.01. It holds 77 reactions and 58 genes.

reaction | equation | compartment | EC | gene rule | PMID
23PDE2: 2,3-Cyclic UMP 3-nucleotidohydrolase | 2,3-cyclic UMP(1-) + H2O -> 3-UMP(2-) + H+ | cytosol | 3.1.4.16 | WP_002415846.1 or HMPREF1329_RS07140 or HMPREF1329_RS11125 | -
23PDE4: 2,3-Cyclic CMP 3-nucleotidohydrolase | 2,3-Cyclic CMP + H2O -> 3-cmp + H+ | cytosol | 3.1.4.16 | WP_002415846.1 or HMPREF1329_RS07140 or HMPREF1329_RS11125 | -
23PDE7: 2,3-Cyclic AMP 3-nucleotidohydrolase | 2,3-Cyclic AMP + H2O -> 3-AMP(2-) + H+ | cytosol | 3.1.4.16 | WP_002415846.1 or HMPREF1329_RS07140 or HMPREF1329_RS11125 | -
23PDE9: 2,3-Cyclic GMP 3-nucleotidohydrolase | 2,3-Cyclic GMP + H2O -> 3-GMP + H+ | cytosol | 3.1.4.16 | HMPREF1329_RS11125 or WP_002415846.1 or HMPREF1329_RS07140 | -
ADK1: Adenylate Kinase | AMP + ATP <-> 2 ADP | cytosol | 2.7.4.3 | 1134786.3.544_17.peg | -
ADK3: Adentylate Kinase (GTP) | AMP + GTP <-> ADP + GDP | cytosol | 2.7.4.10, 2.7.4.4 | 1134786.3.544_17.peg | -
ADNCYC: Adenylate Cyclase | ATP -> 3,5-cyclic AMP(1-) + Diphosphate | cytosol | 4.6.1.1 | (WP_002382554.1 or HMPREF1329_RS05375) or (HMPREF1329_RS05375 or WP_002382554.1) | -
ADPRDP: ADPribose Diphosphatase | ADPribose + H2O -> AMP + 2 H+ + alpha-D-Ribose 5-phosphate | cytosol | 3.6.1.13 | HMPREF1329_RS05025 or WP_002367189.1 | -
AMPN: AMP nucleosidase | AMP + H2O -> Adenine + alpha-D-Ribose 5-phosphate | cytosol | 3.2.2.4 | WP_002382658.1 | -
ADD: adenine deaminase | Adenine + H2O + H+ -> Hypoxanthine + Ammonium | cytosol | 3.5.4.2 | WP_002382191.1 or HMPREF1329_RS16965 | -
HXAND: hypoxanthine dehydrogenase | H2O + Hypoxanthine + NAD+ -> H+ + NADH + Xanthine | cytosol | 1.17.1.4 | HMPREF1329_RS09750 or HMPREF1329_RS09750 | -
PUNP7: Purine-Nucleoside Phosphorylase (Xanthosine) | phosphate + xanthosine <-> alpha-D-Ribose 1-phosphate + Xanthine | cytosol | 2.4.2.-, 2.4.2.1 | (HMPREF1329_RS06510 or HMPREF1329_RS06505) or (WP_002359338.1 or WP_002356180.1) | -
PUNP1: Purine-Nucleoside Phosphorylase (Adenosine) | Adenosine + phosphate <-> Adenine + alpha-D-Ribose 1-phosphate | cytosol | 2.4.2.1 | (HMPREF1329_RS06505 or HMPREF1329_RS06510) or (WP_002356180.1 or WP_002359338.1) | -
BPNT: 3, 5-Bisphosphate Nucleotidase | H2O + adenosine 3,5-bismonophosphate(4-) -> AMP + phosphate | cytosol | 3.1.3.7, 3.1.3.97 | - | -
CYTDK1: ATPcytidine 5-Phosphotransferase | ATP + Cytidine -> ADP + CMP + H+ | cytosol | 2.7.1.213, 2.7.1.48 | HMPREF1329_RS13025 or WP_002355702.1 | -
CYTDK2: cytidine kinase (GTP) | Cytidine + GTP -> CMP + GDP + H+ | cytosol | 2.7.1.213, 2.7.1.48 | HMPREF1329_RS13025 or WP_002355702.1 | -
CYTK1: Cytidylate Kinase (CMP) | ATP + CMP <-> ADP + CDP | cytosol | 2.7.4.14, 2.7.4.25 | HMPREF1329_RS14290 or WP_002357612.1 | -
ADK5: adenylate kinase (CTP) | AMP + CTP <-> ADP + CDP | cytosol | - | 1134786.3.544_17.peg | -
NDPK3: Nucleoside-Diphosphate Kinase (ATP:CDP) | ATP + CDP <-> ADP + CTP | cytosol | 2.7.4.6 | HMPREF1329_RS18820 or WP_002383435.1 | -
RNTR3: ribonucleoside-triphosphate reductase (CTP) | CTP + Reduced thioredoxin -> dCTP + H2O + Oxidized thioredoxin | cytosol | 1.17.4.2 | HMPREF1329_RS03830 | -
ADK8: adenylate kinase (dCTP) | AMP + dCTP <-> ADP + dCDP | cytosol | - | 1134786.3.544_17.peg | -
CYTK2: Cytidylate Kinase (dCMP) | ATP + dCMP <-> ADP + dCDP | cytosol | 2.7.4.13, 2.7.4.14, 2.7.4.25 | HMPREF1329_RS14290 or WP_002357612.1 | -
NDPK7: Nucleoside-Diphosphate Kinase (ATP:dCDP) | ATP + dCDP <-> ADP + dCTP | cytosol | 2.7.4.6 | HMPREF1329_RS18820 or WP_002383435.1 | -
RNDR3: Ribonucleoside-Diphosphate Reductase (CDP) | CDP + Reduced thioredoxin -> dCDP + H2O + Oxidized thioredoxin | cytosol | 1.17.4.1 | HMPREF1329_RS08720 and (HMPREF1329_RS08725 or HMPREF1329_RS14025) and HMPREF1329_RS08715 | -
DURIK1: Deoxyuridine Kinase (ATP:Deoxyuridine) | ATP + Deoxyuridine -> ADP + dUMP + H+ | cytosol | 2.7.1.145, 2.7.1.21 | HMPREF1329_RS09820 or WP_002356618.1 | -
TMDS: Thymidylate Synthase | dUMP + 5,10-Methylenetetrahydrofolate -> 7,8-Dihydrofolate + dTMP | cytosol | 2.1.1.45 | 1134786.3.2127_20.peg | -
DTMPK: DTMP Kinase | ATP + dTMP -> ADP + dTDP | cytosol | 2.7.4.12, 2.7.4.13, 2.7.4.9 | HMPREF1329_RS03880 or WP_002382493.1 | -
ADK10: adenylate kinase (dTTP) | AMP + dTTP <-> ADP + dTDP | cytosol | - | 1134786.3.544_17.peg | -
NDPK4: Nucleoside-Diphosphate Kinase (ATP:dTDP) | ATP + dTDP <-> ADP + dTTP | cytosol | 2.7.4.6 | HMPREF1329_RS18820 or WP_002383435.1 | -
URIDK3: ATP:dUMP Phosphotransferase | ATP + dUMP <-> ADP + dUDP | cytosol | 3.2.1.18 | (WP_002354915.1 or HMPREF1329_RS09630 or HMPREF1329_RS12415 or WP_002367148.1) or WP_002382493.1 | -
ADK11: adenylate kinase (dUTP) | AMP + dUTP <-> ADP + dUDP | cytosol | - | 1134786.3.544_17.peg | -
NDPK6: Nucleoside-Diphosphate Kinase (ATP:dUDP) | ATP + dUDP <-> ADP + dUTP | cytosol | 2.7.4.6 | HMPREF1329_RS18820 or WP_002383435.1 | -
DURIPP: Deoxyuridine Phosphorylase | Deoxyuridine + phosphate <-> 2-Deoxy-D-ribose 1-phosphate + uracil | cytosol | 2.4.2.1, 2.4.2.2, 2.4.2.3, 2.4.2.4 | (HMPREF1329_RS06510 or HMPREF1329_RS06505) or (HMPREF1329_RS06555 or WP_010714988.1) or (WP_002356180.1 or WP_002359338.1) | -
INSH: Inosine hydrolase | H2O + Inosine -> Hypoxanthine + D-ribose | cytosol | 3.2.2.8 | HMPREF1329_RS15960 or WP_002415914.1 | -
NDPK1: Nucleoside-Diphosphate Kinase (ATP:GDP) | ATP + GDP <-> ADP + GTP | cytosol | 2.7.4.6 | HMPREF1329_RS18820 or WP_002383435.1 | -
NDPK10: Nucleoside-Diphosphate Kinase (ATP:DIDP) | ATP + dIDP <-> ADP + dITP(4-) | cytosol | 2.7.4.6 | WP_002383435.1 | -
NDPK2: Nucleoside-Diphosphate Kinase (ATP:UDP) | ATP + UDP <-> ADP + UTP | cytosol | 2.7.4.6 | 1134786.3.2971_16.peg | -
CTPS1: CTP Synthase (NH3) | ATP + Ammonium + UTP -> ADP + CTP + 2 H+ + phosphate | cytosol | 6.3.4.2 | HMPREF1329_RS16575 | -
CYTDK4: UTPcytidine 5-phosphotransferase | Cytidine + UTP -> CMP + H+ + UDP | cytosol | 2.7.1.48 | HMPREF1329_RS13025 or WP_002355702.1 | -
RNTR4: ribonucleoside-triphosphate reductase (UTP) | Reduced thioredoxin + UTP -> dUTP + H2O + Oxidized thioredoxin | cytosol | 1.17.4.2 | HMPREF1329_RS03830 | -
UTPATPT: Uridine triphosphate:AMP phosphotransferase | AMP + UTP <-> ADP + UDP | cytosol | 2.7.4.10 | 1134786.3.544_17.peg | -
NPPH: ATP:nucleoside-phosphate phosphotransferase | ATP + Nucleoside phosphate <-> ADP + Nucleoside diphosphate | cytosol | - | WP_002367148.1 or HMPREF1329_RS09630 or HMPREF1329_RS12415 or WP_002354915.1 | -
NTD7: 5-Nucleotidase (AMP) | AMP + H2O -> Adenosine + phosphate | cytosol | 3.1.3.5 | HMPREF1329_RS07140 or WP_002415851.1 | -
ADNK1: Adenosine Kinase | Adenosine + ATP -> ADP + AMP + H+ | cytosol | 2.7.1.20, 2.7.1.74 | HMPREF1329_RS04570 or WP_002390402.1 | -
RNDR1: Ribonucleoside-Diphosphate Reductase (ADP) | ADP + Reduced thioredoxin -> dADP + H2O + Oxidized thioredoxin | cytosol | 1.17.4.1 | HMPREF1329_RS08715 and (HMPREF1329_RS14025 or HMPREF1329_RS08725) and HMPREF1329_RS08720 | -
ADK7: adenylate kinase (dATP) | AMP + dATP <-> ADP + dADP | cytosol | - | 1134786.3.544_17.peg | -
GK2: guanylate kinase (GMPdATP) | dATP + GMP <-> dADP + GDP | cytosol | 2.7.4.8 | WP_002367148.1 or WP_002354915.1 or HMPREF1329_RS09630 or HMPREF1329_RS12415 | -
NDPK8: Nucleoside-Diphosphate Kinase (ATP:dADP) | ATP + dADP <-> ADP + dATP | cytosol | 2.7.4.6 | HMPREF1329_RS18820 or WP_002383435.1 | -
r0345: ATP:AMP Phosphotransferase Ec:2.7.4.11 | ATP + dAMP(2-) <-> ADP + dADP | cytosol | 2.7.4.11 | WP_002356223.1 or HMPREF1329_RS06320 | -
RNDR2: Ribonucleoside-Diphosphate Reductase (GDP) | GDP + Reduced thioredoxin -> dGDP + H2O + Oxidized thioredoxin | cytosol | 1.17.4.1 | (HMPREF1329_RS08725 or HMPREF1329_RS14025) and HMPREF1329_RS08715 and HMPREF1329_RS08720 | -
ADK9: adenylate kinase (dGTP) | AMP + dGTP <-> ADP + dGDP | cytosol | - | 1134786.3.544_17.peg | -
DGK1: Deoxyguanylate Kinase (dGMP:ATP) | ATP + dGMP <-> ADP + dGDP | cytosol | 2.7.4.12, 2.7.4.13, 2.7.4.8 | (HMPREF1329_RS09630 or HMPREF1329_RS12415 or WP_002354915.1 or WP_002367148.1) or (WP_002354915.1 or HMPREF1329_RS12415 or HMPREF1329_RS09630 or WP_002367148.1) | -
NDPK5: Nucleoside-Diphosphate Kinase (ATP:dGDP) | ATP + dGDP <-> ADP + dGTP | cytosol | 2.7.4.6 | HMPREF1329_RS18820 or WP_002383435.1 | -
NTPTP1: Nucleoside triphosphate tripolyhydrolase | dGTP + H2O -> Deoxyguanosine + triphosphate(5-) | cytosol | 3.1.5.1 | WP_002357101.1 | -
r0456: ATP:Deoxyguanosine 5-Phosphotransferase | ATP + Deoxyguanosine -> ADP + dGMP + H+ | cytosol | 2.7.1.113 | ((WP_002355594.1 or HMPREF1329_RS13575) and HMPREF1329_RS13575) or HMPREF1329_RS13575 | -
NTD8: 5-Nucleotidase (dGMP) | dGMP + H2O -> Deoxyguanosine + phosphate | cytosol | 3.1.3.5, 3.1.3.89 | WP_002415851.1 or HMPREF1329_RS07140 | -
ADK2: adenylate kinase (Inorganic triphosphate) | AMP + triphosphate(5-) <-> ADP + Diphosphate | cytosol | 2.7.4.3 | WP_002356223.1 or HMPREF1329_RS06320 | -
RNDR4: Ribonucleoside-Diphosphate Reductase (UDP) | Reduced thioredoxin + UDP -> dUDP + H2O + Oxidized thioredoxin | cytosol | 1.17.4.1 | HMPREF1329_RS08715 and (HMPREF1329_RS14025 or HMPREF1329_RS08725) and HMPREF1329_RS08720 | -
RNTR1: ribonucleoside-triphosphate reductase (ATP) | ATP + Reduced thioredoxin -> dATP + H2O + Oxidized thioredoxin | cytosol | 1.17.4.2 | HMPREF1329_RS03830 | -
RNTR2: ribonucleoside-triphosphate reductase (GTP) | GTP + Reduced thioredoxin -> dGTP + H2O + Oxidized thioredoxin | cytosol | 1.17.4.2 | HMPREF1329_RS03830 | -
SADT: Sulfate Adenylyltransferase | ATP + H+ + sulfate -> 5-adenylyl sulfate(2-) + Diphosphate | cytosol | 2.7.7.4 | 1134786.3.2735_11.peg | -
TMDK1: Thymidine Kinase (ATP:Thymidine) | ATP + Thymidine -> ADP + dTMP + H+ | cytosol | 2.7.1.145, 2.7.1.21 | WP_002356618.1 or HMPREF1329_RS09820 | -
UMPK: UMP Kinase | ATP + UMP <-> ADP + UDP | cytosol | 2.7.4.14, 2.7.4.22, 2.7.4.4 | (HMPREF1329_RS06320 or WP_002356223.1) or (WP_002367148.1 or HMPREF1329_RS09630 or HMPREF1329_RS12415 or WP_002354915.1) | -
ADSS: Adenylosuccinate Synthase | L-aspartate + GTP + IMP -> N6-(1,2-Dicarboxyethyl)-AMP + GDP + 2 H+ + phosphate | cytosol | 6.3.4.4 | 1134786.3.451.peg | -
CYTDK3: ITPcytidine 5-phosphotransferase | Cytidine + ITP(3-) -> CMP + H+ + IDP(3-) | cytosol | 2.7.4.14 | HMPREF1329_RS14290 or WP_002357612.1 | -
NDPK9: Nucleoside-Diphosphate Kinase (ATP:IDP) | ATP + IDP(3-) <-> ADP + ITP(3-) | cytosol | 2.7.4.6 | HMPREF1329_RS18820 or WP_002383435.1 | -
DADA: Deoxyadenosine Deaminase | 2-deoxyadenosine + H2O + H+ -> Deoxyinosine + Ammonium | cytosol | 3.5.4.4 | HMPREF1329_RS06565 or WP_002356163.1 | -
DADNK: Deoxyadenosine Kinase | ATP + 2-deoxyadenosine -> ADP + dAMP(2-) + H+ | cytosol | 2.7.1.145, 2.7.1.74, 2.7.1.76 | (WP_002355594.1 or HMPREF1329_RS13575) and HMPREF1329_RS13575 | -
NTD6: 5-Nucleotidase (dAMP) | dAMP(2-) + H2O -> 2-deoxyadenosine + phosphate | cytosol | 3.1.3.5, 3.1.3.89 | HMPREF1329_RS07140 or WP_002415851.1 | -
GK1: Guanylate Kinase (GMP:ATP) | ATP + GMP <-> ADP + GDP | cytosol | 2.7.4.8 | (HMPREF1329_RS12415 or HMPREF1329_RS09630 or WP_002354915.1 or WP_002367148.1) or (WP_002367148.1 or HMPREF1329_RS12415 or HMPREF1329_RS09630 or WP_002354915.1) | -
GMPR: GMP Reductase | GMP + 2 H+ + NADPH -> IMP + NADP+ + Ammonium | cytosol | 1.7.1.7 | 1134786.3.1364.peg | -
IMPD: IMP Dehydrogenase | H2O + IMP + NAD+ -> H+ + NADH + Xanthosine 5-phosphate | cytosol | 1.1.1.205 | 1134786.3.2417_19.peg or 1134786.3.599_19.peg | -
GMPS2: GMP Synthase | ATP + L-glutamine + H2O + Xanthosine 5-phosphate -> AMP + L-glutamate + GMP + 2 H+ + Diphosphate | cytosol | 6.3.5.2 | 1134786.3.1249_17.peg | -
NTD9: 5-Nucleotidase (GMP) | GMP + H2O -> Guanosine + phosphate | cytosol | 3.1.3.5 | HMPREF1329_RS07140 or WP_002415851.1 | -
GNNUC: Guanosine ribohydrolase | Guanosine + H2O -> Guanine + D-ribose | cytosol | 3.2.2.1 | HMPREF1329_RS15960 | -
NTD10: 5-Nucleotidase (XMP) | H2O + Xanthosine 5-phosphate -> phosphate + xanthosine | cytosol | 3.1.3.5 | HMPREF1329_RS07140 or WP_002415851.1 | -
XTSNH: Xanthosine hydrolase | H2O + xanthosine -> D-ribose + Xanthine | cytosol | 3.2.2.8 | HMPREF1329_RS15960 | -